Aminosugar metabolism in an organism or community that the file does not name
Subsystem of Aliivibrio_sp_A13_bc59_testmultiplegenomes (TheMEMOLab/SalmonMicrobialGenomeAtlas_SMGA), a genome-scale metabolic model of an organism or community that the file does not name. It holds 16 reactions and 25 genes.

- N-Acetyl-D-galactosamine 6-phosphate + H2O -> Acetate + D-galactosamine-6-phosphate in the cytosol. N-acetylgalactosamine-6-phosphate amidohydrolase, encoded by Aliivibrio_sp._A13_bc59__testmultiplegenomes.RAST.CDS.380 or Aliivibrio_sp._A13_bc59__testmultiplegenomes.RAST.CDS.224.
- N,N-diacetylchitobiose + H2O <-> 2 N-acetyl-D-glucosamine in the cytosol. Hexosaminidase (EC 3.2.1.52), encoded by Aliivibrio_sp._A13_bc59__testmultiplegenomes.RAST.CDS.4097 or Aliivibrio_sp._A13_bc59__testmultiplegenomes.RAST.CDS.4096 or Aliivibrio_sp._A13_bc59__testmultiplegenomes.RAST.CDS.3499 or Aliivibrio_sp._A13_bc59__testmultiplegenomes.RAST.CDS.2754 or Aliivibrio_sp._A13_bc59__testmultiplegenomes.RAST.CDS.2774.
- N-acetyl-D-glucosamine + ATP -> N-acetyl-D-glucosamine 6-phosphate(2-) + ADP + H+ in the cytosol. N-Acetylglucosamine Kinase (EC 2.7.1.59), encoded by Aliivibrio_sp._A13_bc59__testmultiplegenomes.RAST.CDS.1055.
- N-acetyl-D-glucosamine 6-phosphate(2-) + H2O -> Acetate + D-Glucosamine 6-phosphate in the cytosol. N-Acetylglucosamine-6-Phosphate Deacetylase (EC 3.5.1.25), encoded by Aliivibrio_sp._A13_bc59__testmultiplegenomes.RAST.CDS.380 or Aliivibrio_sp._A13_bc59__testmultiplegenomes.RAST.CDS.224.
- D-Glucosamine 6-phosphate + H2O -> D-Fructose 6-phosphate + Ammonium in the cytosol. Glucosamine-6-Phosphate Deaminase (EC 3.5.99.6), encoded by Aliivibrio_sp._A13_bc59__testmultiplegenomes.RAST.CDS.2104.
- D-Fructose 6-phosphate + L-glutamine -> D-Glucosamine 6-phosphate + L-glutamate in the cytosol. Glutamine-Fructose-6-Phosphate Transaminase (EC 2.6.1.16), encoded by Aliivibrio_sp._A13_bc59__testmultiplegenomes.RAST.CDS.2114.
- N-acetyl-D-mannosamine 6-phosphate(2-) <-> N-acetyl-D-glucosamine 6-phosphate(2-) in the cytosol. N-acetylmannosamine 6-phosphate epimerase (EC 5.1.3.9), encoded by Aliivibrio_sp._A13_bc59__testmultiplegenomes.RAST.CDS.225.
- N-Acetyl-D-glucosamine 1-phosphate + H+ + UTP -> Diphosphate + UDP-N-acetyl-alpha-D-glucosamine(2-) in the cytosol. UDP-N-Acetylglucosamine Diphosphorylase (EC 2.7.7.23), encoded by Aliivibrio_sp._A13_bc59__testmultiplegenomes.RAST.CDS.2307 and Aliivibrio_sp._A13_bc59__testmultiplegenomes.RAST.CDS.2307.
- UDP-N-acetyl-alpha-D-glucosamine(2-) <-> UDP-N-acetyl-D-mannosamine in the cytosol. UDP-N-acetylglucosamine 2-epimerase (EC 5.1.3.14), encoded by Aliivibrio_sp._A13_bc59__testmultiplegenomes.RAST.CDS.2487 or Aliivibrio_sp._A13_bc59__testmultiplegenomes.RAST.CDS.2465.
- H2O + 2 NAD+ + UDP-N-acetyl-D-mannosamine -> 3 H+ + 2 NADH + UDP-N-acetyl-D-mannosaminouronate in the cytosol. UDP-N-acetyl-D-mannosamine oxidoreductase (EC 1.1.1.336), encoded by Aliivibrio_sp._A13_bc59__testmultiplegenomes.RAST.CDS.2466 or Aliivibrio_sp._A13_bc59__testmultiplegenomes.RAST.CDS.2488.
- H2O + UDP-N-acetyl-alpha-D-glucosamine(2-) <-> N-acetyl-D-mannosamine + H+ + UDP in the cytosol. UDP-N-acetyl-D-glucosamine 2-epimerase (Hydrolysis) (EC 3.2.1.183, 5.1.3.14, 5.1.3.7), encoded by Aliivibrio_sp._A13_bc59__testmultiplegenomes.RAST.CDS.2465 or Aliivibrio_sp._A13_bc59__testmultiplegenomes.RAST.CDS.2487.
- N-acetyl-D-mannosamine + H2O + Phosphoenolpyruvate -> N-acetylneuraminate + phosphate in the cytosol. N-acetylneuraminate synthase, encoded by Aliivibrio_sp._A13_bc59__testmultiplegenomes.RAST.CDS.2470 or Aliivibrio_sp._A13_bc59__testmultiplegenomes.RAST.CDS.2471.
- N-acetylneuraminate -> N-acetyl-D-mannosamine + Pyruvate in the cytosol. N-Acetylneuraminate lyase (EC 4.1.3.3), encoded by Aliivibrio_sp._A13_bc59__testmultiplegenomes.RAST.CDS.222.
- N-acetyl-D-mannosamine + ATP -> N-acetyl-D-mannosamine 6-phosphate(2-) + ADP + H+ in the cytosol. N-Acetyl-D-Mannosamine Kinase (EC 2.7.1.60), encoded by Aliivibrio_sp._A13_bc59__testmultiplegenomes.RAST.CDS.226.
- (R)-3-Hydroxytetradecanoyl-[acyl-carrier protein] + UDP-N-acetyl-alpha-D-glucosamine(2-) <-> acyl carrier protein + UDP-3-O-(3-hydroxytetradecanoyl)-N-acetylglucosamine in the cytosol. UDP-N-acetylglucosamine acyltransferase (EC 2.3.1.129), encoded by Aliivibrio_sp._A13_bc59__testmultiplegenomes.RAST.CDS.1703 or (Aliivibrio_sp._A13_bc59__testmultiplegenomes.RAST.CDS.420 or Aliivibrio_sp._A13_bc59__testmultiplegenomes.RAST.CDS.1474 or Aliivibrio_sp._A13_bc59__testmultiplegenomes.RAST.CDS.419).
- Phosphoenolpyruvate + UDP-N-acetyl-alpha-D-glucosamine(2-) <-> phosphate + UDP-N-acetyl-3-O-(1-carboxyvinyl)-D-glucosamine in the cytosol. UDP-N-acetylglucosamine 1-carboxyvinyltransferase (EC 2.5.1.7), encoded by Aliivibrio_sp._A13_bc59__testmultiplegenomes.RAST.CDS.1908.

Genes: Aliivibrio_sp._A13_bc59__testmultiplegenomes.RAST.CDS.1055, Aliivibrio_sp._A13_bc59__testmultiplegenomes.RAST.CDS.2470, Aliivibrio_sp._A13_bc59__testmultiplegenomes.RAST.CDS.2471, Aliivibrio_sp._A13_bc59__testmultiplegenomes.RAST.CDS.222, Aliivibrio_sp._A13_bc59__testmultiplegenomes.RAST.CDS.380, Aliivibrio_sp._A13_bc59__testmultiplegenomes.RAST.CDS.224, Aliivibrio_sp._A13_bc59__testmultiplegenomes.RAST.CDS.4097, Aliivibrio_sp._A13_bc59__testmultiplegenomes.RAST.CDS.4096, Aliivibrio_sp._A13_bc59__testmultiplegenomes.RAST.CDS.3499, Aliivibrio_sp._A13_bc59__testmultiplegenomes.RAST.CDS.2754, Aliivibrio_sp._A13_bc59__testmultiplegenomes.RAST.CDS.2774, Aliivibrio_sp._A13_bc59__testmultiplegenomes.RAST.CDS.225, Aliivibrio_sp._A13_bc59__testmultiplegenomes.RAST.CDS.226, Aliivibrio_sp._A13_bc59__testmultiplegenomes.RAST.CDS.2104, Aliivibrio_sp._A13_bc59__testmultiplegenomes.RAST.CDS.2114, Aliivibrio_sp._A13_bc59__testmultiplegenomes.RAST.CDS.2466, Aliivibrio_sp._A13_bc59__testmultiplegenomes.RAST.CDS.2488, Aliivibrio_sp._A13_bc59__testmultiplegenomes.RAST.CDS.2487, Aliivibrio_sp._A13_bc59__testmultiplegenomes.RAST.CDS.2465, Aliivibrio_sp._A13_bc59__testmultiplegenomes.RAST.CDS.1703, Aliivibrio_sp._A13_bc59__testmultiplegenomes.RAST.CDS.420, Aliivibrio_sp._A13_bc59__testmultiplegenomes.RAST.CDS.1474, Aliivibrio_sp._A13_bc59__testmultiplegenomes.RAST.CDS.419, Aliivibrio_sp._A13_bc59__testmultiplegenomes.RAST.CDS.1908, Aliivibrio_sp._A13_bc59__testmultiplegenomes.RAST.CDS.2307